Path2Models BMID000000141108: Biosynthesis of ansamycins
Organism: Aspergillus oryzae (strain ATCC 42149 / RIB 40)
1 reaction and 3 genes.
The model assigns no subsystems; reactions are grouped by the KEGG pathway of their KEGG reaction, so a group may be only a fragment of its pathway. Arrows are two-way because the pipeline did not curate directions.

1. sedoheptulose-7-phosphate:D-glyceraldehyde-3-phosphate glycolaldehydetransferase (MNXR60191_i), EC 2.2.1.-, 2.2.1.1
   sedoheptulose 7-phosphate(2-) + 1-deoxy-1-imino-D-erythrose 4-phosphate ⇌ 3-amino-3-deoxy-D-fructose 6-phosphate + D-ribose 5-phosphate  (intracellular)
   Genes: AOR_1_562164 or AOR_1_592144 or AOR_1_922194